Glycolysis (SMP0500355)

Organism: Bacteroides salyersiae WAL 10018 = DSM 18765 = JCM 12988
Category: Metabolite Pathway / Metabolic
Propagated by homology from SMP0290558

Description
Glycolysis is a metabolic pathway consisting of ten reactions that convert glucose to pyruvate, releasing energy to form ATP and NADH. It occurs in two phases: the chemical priming phase and the energy-yielding phase. In the priming phase, D-glucose, which can be imported or derived from galactose metabolism, is phosphorylated to glucose-6-phosphate by a hexokinase-like enzyme, using ATP. This is then converted to fructose-6-phosphate, which is further phosphorylated to fructose-1,6-bisphosphate by 6-phosphofructokinase, also using ATP. Aldolase then splits fructose-1,6-bisphosphate into dihydroxyacetone phosphate and glyceraldehyde-3-phosphate, which can interconvert via triosephosphate isomerase. In the energy-yielding phase, glyceraldehyde-3-phosphate is converted to 1,3-bisphosphoglycerate by glyceraldehyde-3-phosphate dehydrogenase, producing NADH in the process. ATP is generated when 1,3-bisphosphoglycerate is converted to 3-phosphoglycerate. Further steps involve the conversion of 3-phosphoglycerate to 2-phosphoglycerate by phosphoglycerate mutase, followed by conversion to phosphoenolpyruvate by enolase. Finally, pyruvate kinase converts phosphoenolpyruvate to pyruvate, producing ATP in the process. Pyruvate then participates in further metabolic pathways, including pyruvate metabolism, tyrosine metabolism, and the synthesis of pantothenate and CoA.